One subsystem of Path2Models BMID000000142033, a genome-scale metabolic model of Lactobacillus delbrueckii subsp. bulgaricus (strain ATCC 11842 / DSM 20081): 7 reactions and 7 genes.
The model assigns no subsystems; reactions are grouped by the KEGG pathway of their KEGG reaction, so a group may be only a fragment of its pathway. Arrows are two-way because the pipeline did not curate directions.

- ATP + L-aspartate(1-) <=> 4-phosphonato-L-aspartic acid(2-) + ADP in the intracellular. ATP:L-aspartate 4-phosphotransferase (EC 2.7.2.4), encoded by Ldb1349.
- H(+) + 4-phosphonato-L-aspartic acid(2-) + NADPH <=> L-aspartate 4-semialdehyde + NADP(+) + phosphate in the intracellular. L-Aspartate-4-semialdehyde:NADP+ oxidoreductase (phosphorylating) (EC 1.2.1.11), encoded by Ldb1348.
- H(+) + NADH(2-) + L-aspartate 4-semialdehyde <=> L-homoserine zwitterion + NAD(+) in the intracellular. L-Homoserine:NAD+ oxidoreductase (EC 1.1.1.3), encoded by Ldb1350.
- H(+) + L-aspartate 4-semialdehyde + NADPH <=> L-homoserine zwitterion + NADP(+) in the intracellular. L-homoserine:NADP+ oxidoreductase (EC 1.1.1.3), encoded by Ldb1350.
- H(+) + UDP-N-acetylmuramoyl-L-alanyl-D-glutamyl-6-carboxy-L-lysyl-D-alanyl-D-alanine + ADP + phosphate <=> UDP-N-acetylmuramoyl-L-alanyl-D-gamma-glutamyl-meso-2,6-diaminoheptanedioate(4-) + ATP + D-alanyl-D-alanine in the intracellular. UDP-N-acetylmuramoyl-L-alanyl-D-glutamyl-meso-2,6-diaminoheptanedioate:D-alanyl-D-alanine ligase(ADP-forming) (EC 6.3.2.10, 6.3.2.15), encoded by Ldb0357.
- H(+) + UDP-N-acetylmuramoyl-L-alanyl-D-gamma-glutamyl-meso-2,6-diaminoheptanedioate(4-) + ADP + phosphate <=> ATP + meso-2,6-diaminopimelic acid dizwitterion + UDP-N-acetylmuramoyl-L-alanyl-D-glutamate(4-) in the intracellular. UDP-N-acetylmuramoyl-L-alanyl-D-glutamate:(L)-meso-2,6-diaminoheptanedioate gamma-ligase (ADP-forming) (EC 6.3.2.13), encoded by Ldb0699 or Ldb2044.
- (S)-2-acetamido-6-oxopimelate(2-) + L-glutamate <=> N-acetyl-LL-2,6-diaminopimelate(1-) + 2-oxoglutarate in the intracellular. R04467 (EC 2.6.1.-), encoded by Ldb1263.

Subsystem: Lysine biosynthesis